Pathway: Biosynthesis of cofactors - Candidatus Annandia pinicola
KEGG pathway apin01240
Organism: Candidatus Annandia pinicola (Prokaryotes > Bacteria > Enterobacteria > Annandia)
Derived from the reference map by orthology, which does not show that the pathway is active here.
Only part of this genome's gene assignments is listed here.
Class: Pathway map

[Lipoic acid biosynthesis, plants and bacteria, octanoyl-ACP => dihydrolipoyl-E2/H (module M00881, complete in this genome)]
Step 1: Octanoyl-[acp] => [Lipoyl-carrier protein E2]-N6-octanoyl-L-lysine. Octanoyl-[acp] + Lipoyl-carrier protein E2 <=> [Lipoyl-carrier protein E2]-N6-octanoyl-L-lysine + Acyl-carrier protein (R12427, EC 2.3.1.181). Catalysed by lipoyl(octanoyl) transferase: lipB (GFK87_00111).
Step 2: [Lipoyl-carrier protein E2]-N6-octanoyl-L-lysine => Enzyme N6-(dihydrolipoyl)lysine. [Lipoyl-carrier protein E2]-N6-octanoyl-L-lysine + [Fe-S] cluster scaffold protein carrying a [4Fe-4S]2+ cluster + 2 S-Adenosyl-L-methionine + 2 Reduced [2Fe-2S] ferredoxin + 8 H+ <=> Enzyme N6-(dihydrolipoyl)lysine + [Fe-S] cluster scaffold protein + 2 Hydrogen sulfide + 4 Fe2+ + 2 L-Methionine + 2 5'-Deoxyadenosine + 2 Oxidized [2Fe-2S] ferredoxin (R12423, EC 2.8.1.8). Catalysed by lipoyl synthase: lipA (GFK87_00110).
Step 3: From the substrate of step 1: Octanoyl-[acp] => [Glycine cleavage system H]-N6-octanoyl-L-lysine. Octanoyl-[acp] + Glycine cleavage system H <=> [Glycine cleavage system H]-N6-octanoyl-L-lysine + Acyl-carrier protein (R12428, EC 2.3.1.181). Catalysed by lipoyl(octanoyl) transferase: lipB.
Step 4: [Glycine cleavage system H]-N6-octanoyl-L-lysine => Dihydrolipoylprotein. [Glycine cleavage system H]-N6-octanoyl-L-lysine + [Fe-S] cluster scaffold protein carrying a [4Fe-4S]2+ cluster + 2 S-Adenosyl-L-methionine + 2 Reduced [2Fe-2S] ferredoxin + 8 H+ <=> Dihydrolipoylprotein + [Fe-S] cluster scaffold protein + 2 Hydrogen sulfide + 4 Fe2+ + 2 L-Methionine + 2 5'-Deoxyadenosine + 2 Oxidized [2Fe-2S] ferredoxin (R12424, EC 2.8.1.8). Catalysed by lipoyl synthase: lipA.

[Further reactions]
- L-Glutamate => L-Glutamyl-tRNA(Glu). tRNA(Glu) + L-Glutamate + ATP <=> L-Glutamyl-tRNA(Glu) + Diphosphate + AMP (R05578, EC 6.1.1.17). Catalysed by glutamyl-tRNA synthetase: gltX (GFK87_00059).
- 2-Oxo-3-hydroxy-4-phosphobutanoate <=> O-Phospho-4-hydroxy-L-threonine. O-Phospho-4-hydroxy-L-threonine + 2-Oxoglutarate <=> 2-Oxo-3-hydroxy-4-phosphobutanoate + L-Glutamate (R05085, EC 2.6.1.52). Catalysed by phosphoserine aminotransferase: serC (GFK87_00232).
- L-Glutamine => Carbamoyl phosphate. 2 ATP + L-Glutamine + HCO3- + H2O <=> 2 ADP + Orthophosphate + L-Glutamate + Carbamoyl phosphate (R00575, EC 6.3.5.5). Catalysed by carbamoyl-phosphate synthase large subunit: carB (GFK87_00336); carbamoyl-phosphate synthase small subunit: carA (GFK87_00337).
- AMP => ADP. ATP + AMP <=> 2 ADP (R00127, EC 2.7.4.3). Catalysed by adenylate kinase: adk (GFK87_00123).
- 5,10-Methylenetetrahydrofolate <=> 5,10-Methenyltetrahydrofolate. 5,10-Methylenetetrahydrofolate + NADP+ <=> 5,10-Methenyltetrahydrofolate + NADPH (R01220, EC 1.5.1.5). Catalysed by methylenetetrahydrofolate dehydrogenase (NADP+) / methenyltetrahydrofolate cyclohydrolase: folD (GFK87_00107).
- 5,10-Methenyltetrahydrofolate <=> 10-Formyltetrahydrofolate. 5,10-Methenyltetrahydrofolate + H2O <=> 10-Formyltetrahydrofolate + H+ (R01655, EC 3.5.4.9). Catalysed by methylenetetrahydrofolate dehydrogenase (NADP+) / methenyltetrahydrofolate cyclohydrolase: folD.
- Heme => Heme O. Heme + H2O + trans,trans-Farnesyl diphosphate <=> Heme O + Diphosphate (R07411, EC 2.5.1.141). Catalysed by heme o synthase: cyoE (GFK87_00146).
- NAD+ => NADP+. ATP + NAD+ <=> ADP + NADP+ (R00104, EC 2.7.1.23). Catalysed by NAD+ kinase: nadK (GFK87_00085).
- Enzyme N6-(dihydrolipoyl)lysine <=> Enzyme N6-(lipoyl)lysine. Enzyme N6-(dihydrolipoyl)lysine + NAD+ <=> Enzyme N6-(lipoyl)lysine + NADH + H+ (R07618, EC 1.8.1.4). Catalysed by dihydrolipoyl dehydrogenase: lpdA (GFK87_00250).
- L-Methionine => S-Adenosyl-L-methionine. Orthophosphate + Diphosphate + S-Adenosyl-L-methionine <=> ATP + L-Methionine + H2O (R00177, EC 2.5.1.6). Catalysed by S-adenosylmethionine synthetase: metK (GFK87_00357).
- L-Cysteine => [Enzyme]-S-sulfanylcysteine. [Enzyme]-cysteine + L-Cysteine <=> [Enzyme]-S-sulfanylcysteine + L-Alanine (R07460, EC 2.8.1.7). Catalysed by cysteine desulfurase: iscS (GFK87_00096).

[Modules complete in this genome]
- Lipoic acid biosynthesis, plants and bacteria, octanoyl-ACP => dihydrolipoyl-E2/H (M00881)
